One subsystem of Pseudomonas putida KT2440 merged with RP_model_1_4 (brsynth/rptools), a genome-scale metabolic model of Pseudomonas putida KT2440: 3 reactions and 3 genes.

1. R59690FF8, EC 3.5.3.6
   H2O + L-arginine => NH4(+) + L-citrulline  (cytoplasm)
   Genes: ARCA_PSEPK

2. R70ADAFAA, EC 2.1.3.3
   carbamoyl phosphate + L-ornithine <=> H(+) + L-citrulline + phosphate  (cytoplasm)
   Genes: OTCC_PSEPK or OTC_PSEPK

3. RF471B1E2
   H(+) + 1-pyrroline-5-carboxylate + H2O <=> L-glutamate 5-semialdehyde  (cytoplasm)

Genes: ARCA_PSEPK, OTCC_PSEPK, OTC_PSEPK

Subsystem: metacyc:L-proline biosynthesis II (from arginine)